One subsystem of The Consensus Genome-Scale Metabolic Model of Yeast (hongzhonglu/digital_cell_course), a genome-scale metabolic model of Saccharomyces cerevisiae S288C: 5 reactions and 3 genes.

- 3-hexaprenyl-4-hydroxybenzoic acid + 0.5 oxygen -> 3-hexaprenyl-4,5-dihydroxybenzoic acid in the cytoplasm. 3-hexaprenyl-4,5-dihydroxybenzoate hydroxylase, encoded by YAH1 or ARH1. PMID 15792955.
- 4-hydroxybenzoyl-CoA + H2O -> 4-hydroxybenzoate + CoA + H+ in the mitochondrion. 4-hydroxybenzoate formation, no gene assigned. PMID 11583838.
- geranylgeranyl diphosphate + isopentenyl diphosphate -> diphosphate + pentaprenyl diphosphate in the cytoplasm. geranylgeranyltranstransferase, no gene assigned. PMID 15792955.
- chorismate -> 4-hydroxybenzoate + pyruvate in the cytoplasm. chorismate pyruvate lyase, no gene assigned.
- H+ + NADPH + 2 quinone <-> NADP(+) + 2 1,4-benzosemiquinone in the cytoplasm. NADPH2:quinone oxidoreductase (EC 1.6.5.5), encoded by ZTA1. added after new annotation (PR #142)

Subsystem: Ubiquinone and other terpenoid-quinone biosynthesis